One subsystem of Model Exported from COBRA Toolbox (ashi198/FBA_analysis), a genome-scale metabolic model of an organism or community that the file does not name: 13 reactions and 8 genes.

1. 1-deoxy-D-xylulose 5-phosphate synthase, EC 2.2.1.7
   Glyceraldehyde 3-phosphate + H+ + Pyruvate => CO2 + 1-deoxy-D-xylulose 5-phosphate  (cytoplasm)
   Genes: 1A01.fsa_assembly.RAST.CDS.1488

2. 1-deoxy-D-xylulose reductoisomerase, reversible
   1-deoxy-D-xylulose 5-phosphate + H+ + NADPH <=> 2-C-methyl-D-erythritol 4-phosphate + NADP+  (cytoplasm)
   Genes: 1A01.fsa_assembly.RAST.CDS.1543

3. 2-C-methyl-D-erythritol 4-phosphate cytidylyltransferase, EC 2.7.7.60
   2-C-methyl-D-erythritol 4-phosphate + CTP + H+ => 4-(cytidine 5-diphospho)-2-C-methyl-D-erythritol + Diphosphate  (cytoplasm)
   Genes: 1A01.fsa_assembly.RAST.CDS.1280

4. 4-(cytidine 5-diphospho)-2-C-methyl-D-erythritol kinase, EC 2.7.1.148
   4-(cytidine 5-diphospho)-2-C-methyl-D-erythritol + ATP => 2-phospho-4-(cytidine 5-diphospho)-2-C-methyl-D-erythritol + ADP + H+  (cytoplasm)
   Genes: 1A01.fsa_assembly.RAST.CDS.3559

5. 2-C-methyl-D-erythritol 2,4-cyclodiphosphate synthase, EC 4.6.1.12
   2-phospho-4-(cytidine 5-diphospho)-2-C-methyl-D-erythritol => 2-C-methyl-D-erythritol 2,4-cyclodiphosphate + CMP  (cytoplasm)
   Genes: 1A01.fsa_assembly.RAST.CDS.1281

6. 2C-methyl-D-erythritol 2,4 cyclodiphosphate dehydratase
   2-C-methyl-D-erythritol 2,4-cyclodiphosphate + NADH => 1-hydroxy-2-methyl-2-(E)-butenyl 4-diphosphate + H2O + NAD+  (cytoplasm)

7. 1-hydroxy-2-methyl-2-(E)-butenyl 4-diphosphate reductase (dmpp), EC 1.17.1.2
   1-hydroxy-2-methyl-2-(E)-butenyl 4-diphosphate + H+ + NADH => Dimethylallyl diphosphate + H2O + NAD+  (cytoplasm)
   Genes: 1A01.fsa_assembly.RAST.CDS.4838

8. isopentenyl-diphosphateNAD(P)+ oxidoreductase
   1-hydroxy-2-methyl-2-(E)-butenyl 4-diphosphate + H+ + NADPH => H2O + Isopentenyl diphosphate + NADP+  (cytoplasm)
   Genes: 1A01.fsa_assembly.RAST.CDS.4838

9. geranylgeranyltranstransferase, EC 2.5.1.81
   2-trans,6-trans,10-trans-geranylgeranyl diphosphate(3-) + Isopentenyl diphosphate => all-trans-Pentaprenyl diphosphate + Diphosphate  (cytoplasm)
   Genes: 1A01.fsa_assembly.RAST.CDS.4998

10. trans-pentaprenyltranstransferase, EC 2.5.1.-
   Isopentenyl diphosphate + all-trans-Pentaprenyl diphosphate => all-trans-Hexaprenyl diphosphate + Diphosphate  (cytoplasm)
   Genes: 1A01.fsa_assembly.RAST.CDS.4998

11. trans-hexaprenyltranstransferase, EC 2.5.1.-
   all-trans-Hexaprenyl diphosphate + Isopentenyl diphosphate => all-trans-Heptaprenyl diphosphate + Diphosphate  (cytoplasm)
   Genes: 1A01.fsa_assembly.RAST.CDS.4998

12. di-trans,poly-cis-Decaprenyl-diphosphate:isopentenyl-diphosphate
   7 Isopentenyl diphosphate + trans,trans,cis-Geranylgeranyl diphosphate => 7 Diphosphate + Undecaprenyl diphosphate  (cytoplasm)

13. solanesyl-diphosphate:4-hydroxybenzoate nonaprenyltransferase
   4-hydroxybenzoate + all-trans-Nonaprenyl diphosphate; solanesyl diphosphate <=> Nonaprenyl-4-hydroxybenzoate + Diphosphate  (cytoplasm)
   Genes: 1A01.fsa_assembly.RAST.CDS.3481

Subsystem: Terpenoid backbone biosynthesis